One subsystem of AGORA2 Bacteroides cellulosilyticus CL02T12C19, a genome-scale metabolic model of Bacteroides cellulosilyticus CL02T12C19, version 2.01: 12 reactions and 15 genes.

1. acyl-carrier protein synthase, EC 2.7.8.7
   apoprotein + CoA => acyl carrier protein + H+ + adenosine 3,5-bismonophosphate(4-)  (cytosol)
   Genes: INE78_RS06015 or (HMPREF1062_RS18070 or WP_007218051.1)
   MetaNetX MNXR81542

2. ATP:Pantothenate 4-Phosphotransferase, EC 2.7.1.33
   ATP + pantetheine <=> ADP + H+ + Pantetheine 4-phosphate  (cytosol)
   Genes: 997874.3.627_8.peg or 997874.3.666_9.peg
   MetaNetX MNXR5843

3. Phosphopantetheine Adenylyltransferase (Ec 2.7.7.3)
   ATP + H+ + Pantetheine 4-phosphate => Dephospho-CoA + Diphosphate  (cytosol)
   Genes: 997874.3.1993_16.peg or 997874.3.5397_15.peg
   MetaNetX MNXR4514

4. Dephospho Coenzyme A Kinase, EC 2.7.1.24
   ATP + Dephospho-CoA => ADP + CoA + H+  (cytosol)
   Genes: 997874.3.965_12.peg
   Rhea 18248; KEGG R00130; MetaNetX MNXR97762

5. 2 dehydropantoate formaldehyde lyase 3 methyl 2 oxobutanoate forming
   2-Dehydropantoate <=> 3-methyl-2-oxobutanoate + formaldehyde  (cytosol)
   Genes: HMPREF1062_RS00290 or HMPREF1062_RS29680
   MetaNetX MNXR7147

6. 3-methyl-2-oxobutanoate hydroxymethyltransferase, EC 2.1.2.11
   3-methyl-2-oxobutanoate + H2O + 5,10-Methylenetetrahydrofolate => 2-Dehydropantoate + 5,6,7,8-Tetrahydrofolate  (cytosol)
   Genes: 997874.3.4286.peg
   MetaNetX MNXR3626

7. 2-dehydropantoate 2-reductase, EC 1.1.1.169
   2-Dehydropantoate + H+ + NADPH => NADP+ + (R)-Pantoate  (cytosol)
   Genes: 997874.3.1892.peg

8. pantothenate synthase, EC 6.3.2.1
   beta-alanine + ATP + (R)-Pantoate => AMP + H+ + (R)-Pantothenate + Diphosphate  (cytosol)
   Genes: 997874.3.442.peg
   MetaNetX MNXR4088

9. Pantothenate Kinase, EC 2.7.1.33
   ATP + (R)-Pantothenate => D-4-Phosphopantothenate + ADP + H+  (cytosol)
   Genes: 997874.3.627_8.peg or 997874.3.666_9.peg
   Rhea 16376; KEGG R03018; MetaNetX MNXR103050

10. Phosphopantothenate-Cysteine Ligase, EC 6.3.2.-, 6.3.2.5
   D-4-Phosphopantothenate + ATP + L-cysteine => N-((R)-4-Phosphopantothenoyl)-L-cysteine + AMP + H+ + Diphosphate  (cytosol)
   Genes: HMPREF1062_RS07270
   Rhea 25159; KEGG R04230; MetaNetX MNXR103120

11. Phosphopantothenoylcysteine Decarboxylase, EC 4.1.1.36
   N-((R)-4-Phosphopantothenoyl)-L-cysteine + H+ => CO2 + Pantetheine 4-phosphate  (cytosol)
   Genes: 997874.3.1524.peg
   Rhea 16796; KEGG R03269; MetaNetX MNXR103098

12. (R)-4-Phosphopantothenate:L-Cysteine Ligase Ec:6.3.2.5
   D-4-Phosphopantothenate + CTP + L-cysteine => N-((R)-4-Phosphopantothenoyl)-L-cysteine + CMP + H+ + Diphosphate  (cytosol)
   Genes: 997874.3.1524.peg
   MetaNetX MNXR4400

Genes: HMPREF1062_RS00290, HMPREF1062_RS29680, INE78_RS06015, HMPREF1062_RS18070, WP_007218051.1, 997874.3.965_12.peg, 997874.3.1892.peg, 997874.3.4286.peg, 997874.3.442.peg, 997874.3.627_8.peg, 997874.3.666_9.peg, 997874.3.1524.peg, HMPREF1062_RS07270, 997874.3.1993_16.peg, 997874.3.5397_15.peg

Subsystem: CoA synthesis